One subsystem of metaCycRxns (SysBioChalmers/RAVEN), a genome-scale metabolic model of an organism or community that the file does not name: 4 reactions.

1. RXN-17638, EC 1.14.13.230
   E 943a + NADH + O2 + H+ => n-Butanol + NAD + H2O

2. RXN-17642, EC 1.1.2.9
   n-Butanol + 2 Cytochromes-C-Oxidized => Butanal + 2 A-REDUCED-TORY-PROTEIN + 2 H+

3. RXN-17643
   Butanal + NADH + O2 => Butyrate + NAD + H2O

4. RXN-17641, EC 1.1.5.11
   n-Butanol + ETR-Quinones => Butanal + ETR-Quinols

Subsystem: butane degradation